Metabolic pathways - Eriocheir sinensis (Chinese mitten crab) (part 7 of 10)
KEGG pathway esn01100
Organism: Eriocheir sinensis (Chinese mitten crab) (Eukaryotes > Animals > other Arthropods > Crustaceans)
Derived from the reference map by orthology, which does not show that the pathway is active here.

[Further reactions]
  Dihydrofolate <=> Folate. Dihydrofolate + NADP+ <=> Folate + NADPH + H+ (R02236, EC 1.5.1.3). Catalysed by dihydrofolate reductase: Dhfr.
  Methanethiol <=> Hydrogen sulfide. Methanethiol + Oxygen + H2O <=> Hydrogen sulfide + Formaldehyde + Hydrogen peroxide (R01851, EC 1.8.3.4). Catalysed by methanethiol oxidase: 127004483.
  ADP <=> AMP. ADP + H2O <=> AMP + Orthophosphate (R00122, EC 3.6.1.5). Catalysed by apyrase: 126987749.
  AMP <=> Adenosine. ATP + Adenosine <=> ADP + AMP (R00185, EC 2.7.1.20). Catalysed by adenosine kinase: Adk2 (127003241).
  Adenosine <=> Adenine. Adenosine + Orthophosphate <=> Adenine + alpha-D-Ribose 1-phosphate (R01561, EC 2.4.2.1). Catalysed by purine-nucleoside phosphorylase: 126996011.
  AMP <=> Adenine. AMP + Diphosphate <=> Adenine + 5-Phospho-alpha-D-ribose 1-diphosphate (R00190, EC 2.4.2.7). Catalysed by adenine phosphoribosyltransferase: Aprt (126985339).
  P1,P4-Bis(5'-adenosyl)tetraphosphate <=> ATP. P1,P4-Bis(5'-adenosyl)tetraphosphate + H2O <=> ATP + AMP (R00184, EC 3.6.1.17). Catalysed by bis(5'-nucleosidyl)-tetraphosphatase: Apf (127002687).
  ATP <=> AMP. ATP + H2O <=> AMP + Diphosphate (R00087, EC 3.6.1.9). Catalysed by ectonucleotide pyrophosphatase/phosphodiesterase family member 1/3: 126983621, 126995726, 126999664, 127005002, 127008394.
  ATP <=> 3',5'-Cyclic AMP. ATP <=> 3',5'-Cyclic AMP + Diphosphate (R00089, EC 4.6.1.1). Catalysed by adenylate cyclase 1: 127000221; adenylate cyclase 2: 126980980; adenylate cyclase 3: Ac3; adenylate cyclase 5: 126984370; adenylate cyclase 9: Ac13E.
  3',5'-Cyclic AMP <=> AMP. 3',5'-Cyclic AMP + H2O <=> AMP (R00191, EC 3.1.4.17, 3.1.4.53). Catalysed by cAMP-specific phosphodiesterase 4: dnc (126998130); dual 3',5'-cyclic-AMP and -GMP phosphodiesterase 11: Pde11; calcium/calmodulin-dependent 3',5'-cyclic nucleotide phosphodiesterase: 126997061; cGMP-dependent 3',5'-cyclic phosphodiesterase: 126984003; high affinity cAMP-specific and IBMX-insensitive 3',5'-cyclic phosphodiesterase 8: 126988599; cAMP and cAMP-inhibited cGMP 3',5'-cyclic phosphodiesterase 10: 126997489; cGMP-inhibited 3',5'-cyclic phosphodiesterase A: 126992662.
  dATP <=> dADP. dATP + Pyruvate <=> dADP + Phosphoenolpyruvate (R01138, EC 2.7.1.40). Catalysed by pyruvate kinase: 126984377.
  dADP <=> dAMP. ATP + dAMP <=> ADP + dADP (R01547, EC 2.7.4.3). Catalysed by adenylate kinase: Ak2, Ak1; adenylate kinase: Ak6.
  dAMP <=> Deoxyadenosine. dAMP + H2O <=> Deoxyadenosine + Orthophosphate (R02088, EC 3.1.3.5, 3.1.3.89). Catalysed by 5'-nucleotidase: 126992407, 127007274, Nt5b; 5'-deoxynucleotidase: 126988762; 5'-nucleotidase: 127007236, 127007238.
  Deoxyadenosine <=> Deoxyinosine. Deoxyadenosine + H2O <=> Deoxyinosine + Ammonia (R02556, EC 3.5.4.4). Catalysed by adenosine deaminase: 127000420, 127010352; adenosine deaminase CECR1: 126981581.
  Deoxyadenosine <=> Adenine. Deoxyadenosine + Orthophosphate <=> Adenine + 2-Deoxy-D-ribose 1-phosphate (R02557, EC 2.4.2.1). Catalysed by purine-nucleoside phosphorylase: 126996011.
  Sulfite <=> Sulfate. Sulfite + Oxygen + H2O <=> Sulfate + Hydrogen peroxide (R00533, EC 1.8.3.1). Catalysed by sulfite oxidase: shop (127004482), 127004700.
  Hydrogen sulfide <=> S-Sulfanylglutathione. Hydrogen sulfide + Glutathione + Quinone <=> S-Sulfanylglutathione + Hydroquinone (R11929, EC 1.8.5.8). Catalysed by eukaryotic sulfide quinone oxidoreductase: Sqor (126997801).
  S-Sulfanylglutathione <=> Sulfite. S-Sulfanylglutathione + Oxygen + H2O <=> Glutathione + Sulfite (R08678, EC 1.13.11.18). Catalysed by sulfur dioxygenase: 126985290.
  Cob(I)yrinate a,c diamide <=> Adenosyl cobyrinate a,c diamide. Cob(I)yrinate a,c diamide + ATP <=> Adenosyl cobyrinate a,c diamide + Triphosphate (R05220, EC 2.5.1.17). Catalysed by cob(I)alamin adenosyltransferase: 127004149.
  1-(5'-Phosphoribosyl)-5-amino-4-imidazolecarboxamide <=> 5-Amino-4-imidazolecarboxyamide. 1-(5'-Phosphoribosyl)-5-amino-4-imidazolecarboxamide + Diphosphate <=> 5-Amino-4-imidazolecarboxyamide + 5-Phospho-alpha-D-ribose 1-diphosphate (R04378, EC 2.4.2.7). Catalysed by adenine phosphoribosyltransferase: Aprt.
  Hypoxanthine <=> Deoxyinosine. Deoxyinosine + Orthophosphate <=> Hypoxanthine + 2-Deoxy-D-ribose 1-phosphate (R02748, EC 2.4.2.1). Catalysed by purine-nucleoside phosphorylase: 126996011.
  IMP <=> Hypoxanthine. IMP + Diphosphate <=> Hypoxanthine + 5-Phospho-alpha-D-ribose 1-diphosphate (R01132, EC 2.4.2.8). Catalysed by hypoxanthine phosphoribosyltransferase: 126996892.
  IMP <=> GMP. IMP + Ammonia + NADP+ <=> GMP + NADPH + H+ (R01134, EC 1.7.1.7). Catalysed by GMP reductase: 126998764.
  3-Methyl-2-oxobutanoic acid <=> [Dihydrolipoyllysine-residue (2-methylpropanoyl)transferase] S-(2-methylpropanoyl)dihydrolipoyllysine. 3-Methyl-2-oxobutanoic acid + Enzyme N6-(lipoyl)lysine <=> [Dihydrolipoyllysine-residue (2-methylpropanoyl)transferase] S-(2-methylpropanoyl)dihydrolipoyllysine + CO2 (R01701, EC 1.2.4.4). Catalysed by 2-oxoisovalerate dehydrogenase E1 component subunit alpha: BckdhA; 2-oxoisovalerate dehydrogenase E1 component subunit beta: BckdhB.
  2-Oxobutanoate <=> 2-(alpha-Hydroxypropyl)thiamine diphosphate. 2-Oxobutanoate + Thiamin diphosphate <=> 2-(alpha-Hydroxypropyl)thiamine diphosphate + CO2 (R10996, EC 1.2.4.4). Catalysed by 2-oxoisovalerate dehydrogenase E1 component subunit alpha: BckdhA; 2-oxoisovalerate dehydrogenase E1 component subunit beta: BckdhB.
  2-(alpha-Hydroxypropyl)thiamine diphosphate <=> Enzyme N6-(S-propyldihydrolipoyl)lysine. 2-(alpha-Hydroxypropyl)thiamine diphosphate + Enzyme N6-(lipoyl)lysine <=> Enzyme N6-(S-propyldihydrolipoyl)lysine + Thiamin diphosphate (R10997, EC 1.2.4.4). Catalysed by 2-oxoisovalerate dehydrogenase E1 component subunit alpha: BckdhA; 2-oxoisovalerate dehydrogenase E1 component subunit beta: BckdhB.
  (S)-3-Methyl-2-oxopentanoic acid <=> [Dihydrolipoyllysine-residue (2-methylpropanoyl)transferase] S-(2-methylbutanoyl)dihydrolipoyllysine. (S)-3-Methyl-2-oxopentanoic acid + Enzyme N6-(lipoyl)lysine <=> [Dihydrolipoyllysine-residue (2-methylpropanoyl)transferase] S-(2-methylbutanoyl)dihydrolipoyllysine + CO2 (R04225, EC 1.2.4.4). Catalysed by 2-oxoisovalerate dehydrogenase E1 component subunit alpha: BckdhA; 2-oxoisovalerate dehydrogenase E1 component subunit beta: BckdhB.
  (S)-2-Methylbutanoyl-CoA <=> [Dihydrolipoyllysine-residue (2-methylpropanoyl)transferase] S-(2-methylbutanoyl)dihydrolipoyllysine. (S)-2-Methylbutanoyl-CoA + Enzyme N6-(dihydrolipoyl)lysine <=> CoA + [Dihydrolipoyllysine-residue (2-methylpropanoyl)transferase] S-(2-methylbutanoyl)dihydrolipoyllysine (R03174, EC 2.3.1.168). Catalysed by 2-oxoisovalerate dehydrogenase E2 component (dihydrolipoyl transacylase): Dbct.
  alpha-D-Glucose <=> D-Fructose (R00878, EC 5.3.1.5). Catalysed by xylose isomerase: 126988567, 126997300.
  D-Fructose <=> D-Fructose 6-phosphate. ATP + D-Fructose <=> ADP + D-Fructose 6-phosphate (R00760, EC 2.7.1.1). Catalysed by hexokinase: 126989172, 127001176, Hex-A.
  D-Fructose <=> D-Fructose 1-phosphate. ATP + D-Fructose <=> ADP + D-Fructose 1-phosphate (R00866, EC 2.7.1.3). Catalysed by ketohexokinase: 126993430.
  D-Fructose 1-phosphate <=> Glycerone phosphate. D-Fructose 1-phosphate <=> Glycerone phosphate + D-Glyceraldehyde (R02568, EC 4.1.2.13). Catalysed by fructose-bisphosphate aldolase, class I: Ald1.
  alpha-D-Glucose <=> beta-D-Glucose (R01602, EC 5.1.3.3). Catalysed by aldose 1-epimerase: 126987881.
  beta-D-Glucose <=> beta-D-Glucose 6-phosphate. ATP + beta-D-Glucose <=> ADP + beta-D-Glucose 6-phosphate (R01600, EC 2.7.1.1). Catalysed by hexokinase: 126989172, 127001176, Hex-A.
  beta-D-Glucose <=> beta-D-Glucose 6-phosphate. beta-D-Glucose + ADP <=> beta-D-Glucose 6-phosphate + AMP (R09086, EC 2.7.1.147). Catalysed by ADP-dependent glucokinase: 126984660.
  alpha-D-Glucose <=> Dextrin. Dextrin + H2O <=> D-Glucose + Dextrin (R01791, EC 3.2.1.3). Catalysed by maltase-glucoamylase: 126992249.
  alpha-D-Glucose 6-phosphate <=> alpha-D-Glucose. alpha-D-Glucose 6-phosphate + H2O <=> alpha-D-Glucose + Orthophosphate (R01788, EC 3.1.3.9). Catalysed by glucose-6-phosphatase: G6P (126999767).
  (Man)1 (Ser/Thr)1 <=> (GlcNAc)1 (Man)1 (Ser/Thr)1. UDP-N-acetyl-D-glucosamine + G13027 <=> UDP + G13026 (R07619, EC 2.4.1.-). Catalysed by beta-1,2-N-acetylglucosaminyltransferase: 126992529, 126995980, 126998077, 127001292, 127009180, 127009622.
  CTP <=> CMP. CTP + H2O <=> CMP + Diphosphate (R00515, EC 3.6.1.9). Catalysed by ectonucleotide pyrophosphatase/phosphodiesterase family member 1/3: 126983621, 126995726, 126999664, 127005002, 127008394.
  CMP <=> Cytidine. CMP + H2O <=> Cytidine + Orthophosphate (R00511, EC 3.1.3.5, 3.1.3.91). Catalysed by 5'-nucleotidase: 126992407, 127007274, Nt5b; 5'-nucleotidase: 127007236, 127007238; 7-methylguanosine nucleotidase: cN-IIIB (127008395).
  Cytidine <=> Uridine. Cytidine + H2O <=> Uridine + Ammonia (R01878, EC 3.5.4.5). Catalysed by cytidine deaminase: 127006772.
  Malonate <=> Malonyl-CoA. ATP + Malonate + CoA <=> AMP + Diphosphate + Malonyl-CoA (R12300, EC 6.2.1.76, 6.2.1.-). Catalysed by malonyl-CoA/methylmalonyl-CoA synthetase: Acsf3.
  Uracil <=> Pseudouridine 5'-phosphate. Uracil + D-Ribose 5-phosphate <=> Pseudouridine 5'-phosphate + H2O (R01055, EC 4.2.1.70). Catalysed by pseudouridylate synthase: 127002181.
  CMP <=> Cytidine. ATP + Cytidine <=> ADP + CMP (R00513, EC 2.7.1.48). Catalysed by uridine kinase: Uck (127002967), l(2)k01209 (127005807).
  CMP <=> Cytidine. UTP + Cytidine <=> UDP + CMP (R00516). Catalysed by uridine kinase: Uck, l(2)k01209.
  CMP <=> Cytidine. GTP + Cytidine <=> GDP + CMP (R00517, EC 2.7.1.48). Catalysed by uridine kinase: Uck, l(2)k01209.
  CMP <=> Cytidine. dATP + Cytidine <=> dADP + CMP (R01548). Catalysed by uridine kinase: Uck, l(2)k01209.
  CMP <=> Cytidine. dGTP + Cytidine <=> dGDP + CMP (R02091). Catalysed by uridine kinase: Uck, l(2)k01209.
  CMP <=> Cytidine. dCTP + Cytidine <=> dCDP + CMP (R02371). Catalysed by uridine kinase: Uck, l(2)k01209.
  CMP <=> Cytidine. dUTP + Cytidine <=> dUDP + CMP (R02372). Catalysed by uridine kinase: Uck, l(2)k01209.
  CTP <=> CDP. CTP + H2O <=> CDP + Orthophosphate (R00569, EC 3.6.1.5). Catalysed by apyrase: 126987749.
  CDP <=> CMP. ATP + CMP <=> ADP + CDP (R00512, EC 2.7.4.14). Catalysed by UMP-CMP kinase: Dak1.
  CDP <=> CMP. CDP + H2O <=> CMP + Orthophosphate (R00514, EC 3.6.1.5). Catalysed by apyrase: 126987749.
  dCTP <=> dCMP. dCTP + H2O <=> dCMP + Diphosphate (R01668, EC 3.6.1.12). Catalysed by dCTP diphosphatase: 126986132.
  UTP <=> UDP. UTP + H2O <=> UDP + Orthophosphate (R00159, EC 3.6.1.5). Catalysed by apyrase: 126987749.
  dUDP <=> dUMP. ATP + dUMP <=> ADP + dUDP (R02098, EC 2.7.4.9). Catalysed by dTMP kinase: 127004008.
  D-Proline <=> 1-Pyrroline-2-carboxylate. D-Proline + Oxygen <=> 1-Pyrroline-2-carboxylate + Hydrogen peroxide (R02894, EC 1.4.3.3). Catalysed by D-amino-acid oxidase: 126991431.
  (S)-2,3,4,5-Tetrahydropyridine-2-carboxylate <=> L-Pipecolate. L-Pipecolate + Oxygen <=> (S)-2,3,4,5-Tetrahydropyridine-2-carboxylate + Hydrogen peroxide (R02204, EC 1.5.3.7). Catalysed by sarcosine oxidase / L-pipecolate oxidase: 127003284, 127008985.
  L-Serine <=> D-Serine (R00589, EC 5.1.1.18). Catalysed by serine racemase: 127007732.
  D-Serine <=> Pyruvate. D-Serine <=> Pyruvate + Ammonia (R00221, EC 4.3.1.18). Catalysed by D-serine ammonia-lyase: 127009484.
  L-Serine <=> Dehydroalanine. L-Serine <=> Dehydroalanine + H2O (R00590, EC 4.3.1.17). Catalysed by L-serine/L-threonine ammonia-lyase: 127004072.
  L-Serine <=> L-Cysteine. L-Serine + Hydrogen sulfide <=> L-Cysteine + H2O (R00891, EC 4.2.1.22). Catalysed by cystathionine beta-synthase: 127001693.
  L-Serine <=> 5,10-Methylenetetrahydromethanopterin. L-Serine + 5,6,7,8-Tetrahydromethanopterin <=> 5,10-Methylenetetrahydromethanopterin + Glycine + H2O (R09099, EC 2.1.2.1). Catalysed by glycine hydroxymethyltransferase: 126981029, Shmt.
  UDP-N-acetyl-alpha-D-glucosamine <=> Chitin. UDP-N-acetyl-alpha-D-glucosamine + Chitin <=> UDP + Chitin (R02335, EC 2.4.1.16). Catalysed by chitin synthase: kkv (126999678).
  Chitin <=> N-Acetyl-D-glucosamine. Chitin + H2O <=> N-Acetyl-D-glucosamine + Chitin (R01206, EC 3.2.1.14). Catalysed by chitinase: 126982531, 126983661, 126987613, 126991427, 126995432, Cht7 (126995807), 126998398, 127003730, 127005958, 127008331, 127009655, 127010466.
  Chitin <=> Chitobiose. Chitin + H2O <=> Chitobiose + Chitin (R02334, EC 3.2.1.14). Catalysed by chitinase: 126982531, 126983661, 126987613, 126991427, 126995432, Cht7, 126998398, 127003730, 127005958, 127008331, 127009655, 127010466.
  Chitobiose <=> N-Acetyl-D-glucosamine. Chitobiose + H2O <=> 2 N-Acetyl-D-glucosamine (R00022, EC 3.2.1.52). Catalysed by hexosaminidase: 126981623, 126981624, 126981725, 126984238, 126984363, 126991198, 126995477, 127001653, 127007400, 127009228.
  Uroporphyrinogen I <=> Coproporphyrinogen I. Uroporphyrinogen I <=> Coproporphyrinogen I + 4 CO2 (R04972, EC 4.1.1.37). Catalysed by uroporphyrinogen decarboxylase: Urod.
  Chlorophyllide <=> Chlorophyll a. Chlorophyll a + H2O <=> Chlorophyllide + Phytol (R05618, EC 3.1.1.14). Catalysed by chlorophyllase: 126994043, 126995275.
  Heme <=> Biliverdin. Heme + 3 [Reduced NADPH---hemoprotein reductase] + 3 Oxygen <=> Biliverdin + CO + Fe2+ + 3 [Oxidized NADPH---hemoprotein reductase] + 3 H2O (R00311, EC 1.14.14.18). Catalysed by heme oxygenase 2: Ho (127007334).
  Heme <=> Cytochrome c. Cytochrome c <=> Apocytochrome c + Heme (R02480, EC 4.4.1.17). Catalysed by cytochrome c heme-lyase: 126988703, 126988708.
  Heme <=> Heme O. Heme + H2O + trans,trans-Farnesyl diphosphate <=> Heme O + Diphosphate (R07411, EC 2.5.1.141). Catalysed by heme o synthase: Cox10 (127001236).
  Heme O <=> Heme A. Heme O + H2O + 2 Acceptor <=> Heme A + 2 Reduced acceptor (R07412, EC 1.17.99.9). Catalysed by heme a synthase: 127002004.
  L-Proline <=> Hydroxyproline. L-Proline + 2-Oxoglutarate + Oxygen <=> Hydroxyproline + Succinate + CO2 (R01252, EC 1.14.11.2). Catalysed by prolyl 4-hydroxylase: PH4alphaEFB (126980843), 126981024, 126984155, 126996413, 126997002, 127004654.
  Hydroxyproline <=> L-1-Pyrroline-3-hydroxy-5-carboxylate. Hydroxyproline + NAD+ <=> L-1-Pyrroline-3-hydroxy-5-carboxylate + NADH + H+ (R03291, EC 1.5.1.2). Catalysed by pyrroline-5-carboxylate reductase: 126985276, 126985384, 127009890.
  Hydroxyproline <=> L-1-Pyrroline-3-hydroxy-5-carboxylate. Hydroxyproline + NADP+ <=> L-1-Pyrroline-3-hydroxy-5-carboxylate + NADPH + H+ (R03293, EC 1.5.1.2). Catalysed by pyrroline-5-carboxylate reductase: 126985276, 126985384, 127009890.
  Hydroxyproline <=> L-1-Pyrroline-3-hydroxy-5-carboxylate. Hydroxyproline + Quinone <=> L-1-Pyrroline-3-hydroxy-5-carboxylate + Hydroquinone (R03295, EC 1.5.5.3). Catalysed by hydroxyproline dehydrogenase: 126998472.
  alpha-D-Ribose 1-phosphate <=> D-Ribose 5-phosphate (R01057, EC 5.4.2.2, 5.4.2.7). Catalysed by phosphoglucomutase: Pgm1; phosphoglucomutase / phosphopentomutase: Pgm2a.
  UMP <=> UTP. UTP + H2O <=> UMP + Diphosphate (R00662, EC 3.6.1.9). Catalysed by ectonucleotide pyrophosphatase/phosphodiesterase family member 1/3: 126983621, 126995726, 126999664, 127005002, 127008394.
  UMP <=> Uridine. UMP + H2O <=> Uridine + Orthophosphate (R00963, EC 3.1.3.5). Catalysed by 5'-nucleotidase: 126992407, 127007274, Nt5b; 5'-nucleotidase: 127007236, 127007238.
  UMP <=> Uridine. UTP + Uridine <=> UDP + UMP (R00967). Catalysed by uridine kinase: Uck, l(2)k01209.
  UMP <=> Uridine. GTP + Uridine <=> GDP + UMP (R00968, EC 2.7.1.48). Catalysed by uridine kinase: Uck, l(2)k01209.
  UMP <=> Uridine. ITP + Uridine <=> IDP + UMP (R00970). Catalysed by uridine kinase: Uck, l(2)k01209.
  UMP <=> Uridine. dGTP + Uridine <=> dGDP + UMP (R01880). Catalysed by uridine kinase: Uck, l(2)k01209.
  UMP <=> Uridine. dTTP + Uridine <=> dTDP + UMP (R02097). Catalysed by uridine kinase: Uck, l(2)k01209.
  UMP <=> Uridine. dCTP + Uridine <=> dCDP + UMP (R02327). Catalysed by uridine kinase: Uck, l(2)k01209.
  UMP <=> Uridine. dUTP + Uridine <=> dUDP + UMP (R02332). Catalysed by uridine kinase: Uck, l(2)k01209.
  Riboflavin <=> FMN. FMN + H2O <=> Riboflavin + Orthophosphate (R00548, EC 3.1.3.2). Catalysed by low molecular weight phosphotyrosine protein phosphatase: 127010308; lysosomal acid phosphatase: 127005195.
  FAD <=> FMN. FAD + H2O <=> AMP + FMN (R00160, EC 3.6.1.9). Catalysed by ectonucleotide pyrophosphatase/phosphodiesterase family member 1/3: 126983621, 126995726, 126999664, 127005002, 127008394.
  Thiamin diphosphate <=> Thiamin monophosphate. Thiamin diphosphate + H2O <=> Thiamin monophosphate + Orthophosphate (R00615, EC 3.6.1.15). Catalysed by nucleoside-triphosphatase: 126992076, 126994165, 126994316, 126994409, 127001110.
  Thiamin diphosphate <=> Thiamin triphosphate. Thiamin diphosphate + ADP <=> Thiamin triphosphate + AMP (R11319, EC 2.7.4.3). Catalysed by adenylate kinase: Ak2, Ak1.
  1-Phosphatidyl-D-myo-inositol <=> Inositol 1-phosphate. 1-Phosphatidyl-D-myo-inositol + H2O <=> Inositol 1-phosphate + 1,2-Diacyl-sn-glycerol (R03332, EC 3.1.4.11). Catalysed by phosphatidylinositol phospholipase C, gamma-1: sl; phosphatidylinositol phospholipase C, delta: 126989023; phosphatidylinositol phospholipase C, beta: norpA, Plc21C.
  Inositol 1-phosphate <=> myo-Inositol. Inositol 1-phosphate + H2O <=> myo-Inositol + Orthophosphate (R01185, EC 3.1.3.25). Catalysed by myo-inositol-1(or 4)-monophosphatase: 126987126.
  myo-Inositol + CDP-diacylglycerol <=> 1-Phosphatidyl-D-myo-inositol. CDP-diacylglycerol + myo-Inositol <=> CMP + 1-Phosphatidyl-D-myo-inositol (R01802, EC 2.7.8.11). Catalysed by CDP-diacylglycerol--inositol 3-phosphatidyltransferase: Pis (127003992).
  1-Phosphatidyl-D-myo-inositol <=> 1-Phosphatidyl-1D-myo-inositol 3-phosphate. ATP + 1-Phosphatidyl-D-myo-inositol <=> ADP + 1-Phosphatidyl-1D-myo-inositol 3-phosphate (R03362, EC 2.7.1.137, 2.7.1.154). Catalysed by phosphatidylinositol 3-kinase: Pi3K59F (127010286); phosphatidylinositol-4-phosphate 3-kinase: Pi3K68D (126996601).
  1-Phosphatidyl-D-myo-inositol <=> 1-Phosphatidyl-1D-myo-inositol 3-phosphate. 1-Phosphatidyl-1D-myo-inositol 3-phosphate + H2O <=> 1-Phosphatidyl-D-myo-inositol + Orthophosphate (R03363, EC 3.1.3.67). Catalysed by phosphatidylinositol-3,4,5-trisphosphate 3-phosphatase and dual-specificity protein phosphatase PTEN: 127000654.
  1-Phosphatidyl-D-myo-inositol <=> 1-Phosphatidyl-1D-myo-inositol 4-phosphate. 1-Phosphatidyl-1D-myo-inositol 4-phosphate + H2O <=> 1-Phosphatidyl-D-myo-inositol + Orthophosphate (R11680, EC 3.1.3.-). Catalysed by phosphatidylinositol 4-phosphatase: Sac1 (127000196); phosphatidylinositol 4-phosphatase: sp3 (127007809).
  1-Phosphatidyl-1D-myo-inositol 4-phosphate <=> 1-Phosphatidyl-D-myo-inositol 4,5-bisphosphate. 1-Phosphatidyl-D-myo-inositol 4,5-bisphosphate + H2O <=> 1-Phosphatidyl-1D-myo-inositol 4-phosphate + Orthophosphate (R04404, EC 3.1.3.36). Catalysed by inositol polyphosphate 5-phosphatase INPP5B/F: Ocrl (126994737); inositol polyphosphate 5-phosphatase INPP5E: INPP5E (126986823); synaptojanin: Synj (127003832).
  1-Phosphatidyl-1D-myo-inositol 4-phosphate <=> 1-Phosphatidyl-1D-myo-inositol 3,4-bisphosphate. ATP + 1-Phosphatidyl-1D-myo-inositol 4-phosphate <=> ADP + 1-Phosphatidyl-1D-myo-inositol 3,4-bisphosphate (R05795, EC 2.7.1.154). Catalysed by phosphatidylinositol-4-phosphate 3-kinase: Pi3K68D.
  (GlcN)1 (Ino(acyl)-P)1 (Man)3 (EtN)1 (P)1 <=> (GlcN)1 (Ino(acyl)-P)1 (Man)4 (EtN)1 (P)1. Dolichyl phosphate D-mannose + G00149 <=> Dolichyl phosphate + G00140 (R07129, EC 2.4.1.-). Catalysed by GPI mannosyltransferase 4: PIG-Z (127005239).
  (GlcN)1 (Ino(acyl)-P)1 (Man)4 (EtN)1 (P)1 <=> (GlcN)1 (Ino(acyl)-P)1 (Man)4 (EtN)2 (P)2. Phosphatidylethanolamine + G00140 <=> 1,2-Diacyl-sn-glycerol + G00141 (R05923, EC 2.7.-.-). Catalysed by GPI ethanolamine phosphate transferase 3 subunit O: PIG-O.
  (GlcN)1 (Ino(acyl)-P)1 (Man)4 (EtN)2 (P)2 <=> (GlcN)1 (Ino(acyl)-P)1 (Man)4 (EtN)3 (P)3. Phosphatidylethanolamine + G00141 <=> 1,2-Diacyl-sn-glycerol + G00151 (R05924, EC 2.7.-.-). Catalysed by ethanolamine phosphate transferase 2 subunit G: PIG-G.
  2-Polyprenyl-6-methoxyphenol <=> 2-Polyprenyl-6-methoxy-1,4-benzoquinone. 2-Polyprenyl-6-methoxyphenol + Oxygen <=> 2-Polyprenyl-6-methoxy-1,4-benzoquinone + H2O (R08773, EC 1.14.13.-). Catalysed by 4-hydroxy-3-polyprenylbenzoate 5-hydroxylase / 2-methoxy-6-polyprenylphenol 4-hydroxylase: Coq6.
  2-Polyprenyl-6-methoxy-1,4-benzoquinone <=> 2-Polyprenyl-3-methyl-6-methoxy-1,4-benzoquinone. 2-Polyprenyl-6-methoxy-1,4-benzoquinone + S-Adenosyl-L-methionine <=> 2-Polyprenyl-3-methyl-6-methoxy-1,4-benzoquinone + S-Adenosyl-L-homocysteine (R08774). Catalysed by 2-methoxy-6-polyprenyl-1,4-benzoquinol methylase: Coq5.
  2-Polyprenyl-3-methyl-6-methoxy-1,4-benzoquinone <=> 2-Polyprenyl-3-methyl-5-hydroxy-6-methoxy-1,4-benzoquinone. 2-Polyprenyl-3-methyl-6-methoxy-1,4-benzoquinone + Reduced acceptor + Oxygen <=> 2-Polyprenyl-3-methyl-5-hydroxy-6-methoxy-1,4-benzoquinone + Acceptor + H2O (R08775, EC 1.14.13.-). Catalysed by 3-demethoxyubiquinol 3-hydroxylase: Coq7.
  L-Homocysteine <=> L-Methionine. S-Methyl-L-methionine + L-Homocysteine <=> 2 L-Methionine (R11063, EC 2.1.1.10). Catalysed by homocysteine S-methyltransferase: 126987256.
  UDP-glucose <=> D-Glucose 1-phosphate. UDP-glucose + H2O <=> UMP + D-Glucose 1-phosphate (R00287, EC 3.6.1.9). Catalysed by ectonucleotide pyrophosphatase/phosphodiesterase family member 1/3: 126983621, 126995726, 126999664, 127005002, 127008394.
  Sucrose <=> D-Glucose + D-Fructose. Sucrose + H2O <=> D-Fructose + D-Glucose (R00801, EC 3.2.1.20). Catalysed by alpha-glucosidase: 126984231, 126986702, 126995838, 127000675, 127010371; maltase-glucoamylase: 126992249; lysosomal alpha-glucosidase: 126987889, 126994774, 127003620.
  alpha,alpha-Trehalose <=> D-Glucose. alpha,alpha-Trehalose + H2O <=> 2 D-Glucose (R00010, EC 3.2.1.28). Catalysed by alpha,alpha-trehalase: 126987726, 127010281.
  UDP-glucose <=> alpha,alpha'-Trehalose 6-phosphate. UDP-glucose + alpha-D-Glucose 6-phosphate <=> UDP + alpha,alpha'-Trehalose 6-phosphate (R02737, EC 2.4.1.15). Catalysed by trehalose 6-phosphate synthase/phosphatase: Tps1 (126982678).
  alpha,alpha'-Trehalose 6-phosphate <=> alpha,alpha-Trehalose. alpha,alpha'-Trehalose 6-phosphate + H2O <=> alpha,alpha-Trehalose + Orthophosphate (R02778, EC 3.1.3.12). Catalysed by trehalose 6-phosphate synthase/phosphatase: Tps1.
  UDP-glucuronate <=> D-Glucuronate. UDP-glucuronate + H2O <=> UDP + D-Glucuronate (R08615, EC 2.4.1.17). Catalysed by glucuronosyltransferase: 126984013, 126984892, 126984893, 126990508, 126997181, 127004982, 127005402.
  D-Glucuronolactone <=> D-Glucarate. D-Glucuronolactone + NAD+ + 2 H2O <=> D-Glucarate + NADH + H+ (R02957, EC 1.2.1.3). Catalysed by aldehyde dehydrogenase (NAD+): 126987128, 126998479, Aldh; aldehyde dehydrogenase family 9 member A1: 126985858; aldehyde dehydrogenase family 7 member A1: Aldh7A1.
  (GlcNAc)3 (Man)3 (Asn)1 <=> (GlcNAc)3 (LFuc)1 (Man)3 (Asn)1. GDP-L-fucose + G00014 <=> GDP + G10770 (R09319, EC 2.4.1.68). Catalysed by glycoprotein 6-alpha-L-fucosyltransferase: 127000275, FucT6.
  (Gal)1 (GlcNAc)3 (LFuc)1 (Man)3 (Asn)1 <=> (Gal)1 (GlcNAc)2 (LFuc)1 (Man)3 (Asn)1. G13057 + H2O <=> N-Acetyl-D-glucosamine + G13058 (R09323, EC 3.2.1.52). Catalysed by hexosaminidase: 126984047, 127004111, 127007167.
  (Gal)1 (GlcNAc)2 (LFuc)1 (Man)3 (Asn)1 <=> (Gal)1 (GlcNAc)2 (LFuc)2 (Man)3 (Asn)1. GDP-L-fucose + G13058 <=> GDP + G13059 (R09324, EC 2.4.1.-). Catalysed by alpha-1,3-fucosyltransferase: 126985029, 127005377, 127008880.
  (GlcNAc)3 (LFuc)1 (Man)3 (Asn)1 <=> (GlcNAc)3 (LFuc)2 (Man)3. GDP-L-fucose + G10770 <=> GDP + G05477 (R11318, EC 2.4.1.214). Catalysed by glycoprotein 3-alpha-L-fucosyltransferase: 126985219.
  (GlcNAc)4 (Man)3 (Xyl)1 (Asn)1 <=> (GlcNAc)4 (LFuc)1 (Man)3 (Xyl)1 (Asn)1. GDP-L-fucose + G00179 <=> GDP + G13056 (R09318, EC 2.4.1.214). Catalysed by glycoprotein 3-alpha-L-fucosyltransferase: 126985219.
  Indole-3-acetaldehyde <=> Indole-3-acetate. Indole-3-acetaldehyde + NAD+ + H2O <=> Indole-3-acetate + NADH + H+ (R02678, EC 1.2.1.3). Catalysed by aldehyde dehydrogenase (NAD+): 126987128, 126998479, Aldh; aldehyde dehydrogenase family 9 member A1: 126985858; aldehyde dehydrogenase family 7 member A1: Aldh7A1.
  3,4-Dihydroxyphenylacetaldehyde <=> 3,4-Dihydroxyphenylacetate. 3,4-Dihydroxyphenylacetaldehyde + NAD+ + H2O <=> 3,4-Dihydroxyphenylacetate + NADH + H+ (R03300, EC 1.2.1.5). Catalysed by aldehyde dehydrogenase (NAD(P)+): 126980676, 126984620, 126996164.
  3,4-Dihydroxyphenylacetaldehyde <=> 3,4-Dihydroxyphenylacetate. 3,4-Dihydroxyphenylacetaldehyde + NADP+ + H2O <=> 3,4-Dihydroxyphenylacetate + NADPH + H+ (R03302, EC 1.2.1.5). Catalysed by aldehyde dehydrogenase (NAD(P)+): 126980676, 126984620, 126996164.
  L-Formylkynurenine <=> Formylanthranilate. L-Formylkynurenine + H2O <=> Formylanthranilate + L-Alanine (R03936, EC 3.7.1.3). Catalysed by kynureninase: 127008407.
  Formylanthranilate <=> Anthranilate. Formylanthranilate + H2O <=> Formate + Anthranilate (R00988, EC 3.5.1.9). Catalysed by arylformamidase: 126992775.
  Anthranilate <=> L-Kynurenine. L-Kynurenine + H2O <=> Anthranilate + L-Alanine (R00987, EC 3.7.1.3). Catalysed by kynureninase: 127008407.
  L-Kynurenine <=> 4-(2-Aminophenyl)-2,4-dioxobutanoate. L-Kynurenine + 2-Oxoglutarate <=> 4-(2-Aminophenyl)-2,4-dioxobutanoate + L-Glutamate (R01956, EC 2.6.1.7). Catalysed by kynurenine---oxoglutarate transaminase / cysteine-S-conjugate beta-lyase / glutamine---phenylpyruvate transaminase: Kyat; kynurenine/2-aminoadipate aminotransferase: 126985111, 127001943, 127002270, 127007255.
  3-Hydroxyanthranilate <=> Cinnavalininate. 2 3-Hydroxyanthranilate + 4 Oxygen <=> Cinnavalininate + 2 Superoxide + 2 Hydrogen peroxide + 2 H+ (R02670, EC 1.11.1.6). Catalysed by catalase: 127001632.
  Nicotinate D-ribonucleotide <=> Nicotinate. Nicotinate D-ribonucleotide + Diphosphate + ADP + Orthophosphate <=> Nicotinate + 5-Phospho-alpha-D-ribose 1-diphosphate + ATP + H2O + H+ (R01724, EC 6.3.4.21). Catalysed by nicotinate phosphoribosyltransferase: Naprt (126988743).
  Nicotinate D-ribonucleotide <=> Deamino-NAD+. Deamino-NAD+ + H2O <=> AMP + Nicotinate D-ribonucleotide (R03004, EC 3.6.1.22, 3.6.1.9). Catalysed by ectonucleotide pyrophosphatase/phosphodiesterase family member 1/3: 126983621, 126995726, 126999664, 127005002, 127008394; NAD+ diphosphatase: 126982662, 126993162.
  Nicotinate D-ribonucleotide <=> Nicotinate D-ribonucleoside. Nicotinate D-ribonucleotide + H2O <=> Nicotinate D-ribonucleoside + Orthophosphate (R03346, EC 3.1.3.5). Catalysed by 5'-nucleotidase: 126992407, 127007274, Nt5b; 5'-nucleotidase: 127007236, 127007238.
  Nicotinate D-ribonucleoside <=> Nicotinate. Nicotinate D-ribonucleoside + Orthophosphate <=> Nicotinate + alpha-D-Ribose 1-phosphate + H+ (R02295, EC 2.4.2.1). Catalysed by purine-nucleoside phosphorylase: 126996011.
  Nicotinate D-ribonucleotide <=> Nicotinate D-ribonucleoside. Nicotinate D-ribonucleotide + ADP <=> Nicotinate D-ribonucleoside + ATP (R03347, EC 2.7.1.173). Catalysed by nicotinamide/nicotinate riboside kinase: 126981271, 127008626.
  NAD+ <=> Nicotinamide. NAD+ + H2O <=> Nicotinamide + ADP-ribose (R00102, EC 3.2.2.6). Catalysed by NAD(+) hydrolase SARM1: Sarm (127003578).
  NAD+ <=> NADP+. ATP + NAD+ <=> ADP + NADP+ (R00104, EC 2.7.1.23). Catalysed by NAD+ kinase: 126985442, Nadk2 (126995691).
  NAD+ <=> Nicotinamide. NAD+ + Histone N6-acetyl-L-lysine + H2O <=> Nicotinamide + Histone-L-lysine + O-Acetyl-ADP-ribose + H+ (R10633, EC 2.3.1.286). Catalysed by NAD-dependent protein deacetylase sirtuin 1: Sirt1 (126980907); NAD-dependent protein deacetylase sirtuin 2: 127004656; NAD-dependent protein deacetylase sirtuin 3: 126998448; NAD-dependent protein deacetylase/lipoamidase sirtuin 4: Sirt4 (126998182); NAD-dependent protein deacetylase sirtuin 5: 126995701; NAD-dependent protein deacetylase sirtuin 6: Sirt6 (126992956).
  NAD+ <=> Nicotinamide. NAD+ + Protein N6-acetyl-L-lysine + H2O <=> Nicotinamide + Protein lysine + O-Acetyl-ADP-ribose + H+ (R10634, EC 2.3.1.286). Catalysed by NAD-dependent protein deacetylase sirtuin 1: Sirt1; NAD-dependent protein deacetylase sirtuin 2: 127004656; NAD-dependent protein deacetylase sirtuin 3: 126998448; NAD-dependent protein deacetylase/lipoamidase sirtuin 4: Sirt4; NAD-dependent protein deacetylase sirtuin 5: 126995701; NAD-dependent protein deacetylase sirtuin 6: Sirt6.
  NAD+ <=> NADP+. NADPH + NAD+ + H+ <=> NADP+ + NADH + H+ (R13176, EC 7.1.1.1). Catalysed by proton-translocating NAD(P)+ transhydrogenase: 126986371.
  dGDP <=> dGTP. dGTP + Pyruvate <=> dGDP + Phosphoenolpyruvate (R01858, EC 2.7.1.40). Catalysed by pyruvate kinase: 126984377.
  dGDP <=> dGMP. ATP + dGMP <=> ADP + dGDP (R02090, EC 2.7.4.8). Catalysed by guanylate kinase: 126985141.
  dCDP <=> dCMP. ATP + dCMP <=> ADP + dCDP (R01665, EC 2.7.4.14). Catalysed by UMP-CMP kinase: Dak1.
  dCDP <=> dCMP. dCDP + H2O <=> dCMP + Orthophosphate (R01667, EC 3.6.1.12). Catalysed by dCTP diphosphatase: 126986132.
  Links Enzyme N6-(lipoyl)lysine + 4-Methyl-2-oxopentanoate and [Dihydrolipoyllysine-residue (2-methylpropanoyl)transferase] S-(3-methylbutanoyl)dihydrolipoyllysine. 4-Methyl-2-oxopentanoate + Enzyme N6-(lipoyl)lysine <=> [Dihydrolipoyllysine-residue (2-methylpropanoyl)transferase] S-(3-methylbutanoyl)dihydrolipoyllysine + CO2 (R01702, EC 1.2.4.4). Catalysed by 2-oxoisovalerate dehydrogenase E1 component subunit alpha: BckdhA; 2-oxoisovalerate dehydrogenase E1 component subunit beta: BckdhB.
  L-Alanine <=> D-Alanine (R00401, EC 5.1.1.1). Catalysed by alanine racemase: 126988131.
